SRR9206120.asm1 (Gibbons-Lab/2021_microbiome_course_data): Transport, extracellular
Organism: an organism or community that the file does not name
43 reactions and 30 genes.
The model file names no subsystems; reactions are grouped by the subsystem or pathway that their identifiers have in BiGG, VMH, KEGG or MetaCyc, so a group may be only a fragment of its pathway.

1. L arabinitol transport via passive diffusion (ABTt)
   L Arabinitol [extracellular space] <-> L Arabinitol [cytosol]
   MetaNetX MNXR95190

2. Acetaldehyde reversible transport (ACALDt)
   Acetaldehyde [extracellular space] <-> Acetaldehyde [cytosol]
   Genes: none (spontaneous)
   MetaNetX MNXR95212

3. Transport of N-Acetyl-L-Glutamate, Diffusion (ACGLUtd)
   N-Acetyl-L-glutamate [cytosol] <-> N-Acetyl-L-glutamate [extracellular space]

4. L alanine reversible transport via proton symport (ALAt2r)
   L-Alanine [extracellular space] + H+ [extracellular space] -> L-Alanine [cytosol] + H+ [cytosol]
   Genes: k141_7_88
   Rhea 29443, 29444; MetaNetX MNXR95704

5. Alanine-Sodium symporter (ALAt4)
   L-Alanine [extracellular space] + Sodium [extracellular space] -> L-Alanine [cytosol] + Sodium [cytosol]
   Genes: k141_73_36 or k141_7_88
   Rhea 29283, 29284; MetaNetX MNXR95692

6. L-asparagine transport in via sodium symport (ASNt4)
   L-Asparagine [extracellular space] + Sodium [extracellular space] -> L-Asparagine [cytosol] + Sodium [cytosol]
   Genes: k141_73_36
   MetaNetX MNXR96057

7. Benzoate transport (diffusion) (BZt)
   Benzoate [extracellular space] <-> Benzoate [cytosol]
   Genes: none (spontaneous)
   Rhea 32811, 32812; MetaNetX MNXR96370

8. CAATPS
   ATP [cytosol] + 2 Calcium [cytosol] + H2O [cytosol] -> ADP [cytosol] + 2 Calcium [extracellular space] + H+ [extracellular space] + Phosphate [cytosol]
   Genes: k141_113_26
   MetaNetX MNXR96438

9. CO2 transporter via diffusion (CO2t)
   CO2 [extracellular space] <-> CO2 [cytosol]
   Genes: none (spontaneous)
   MetaNetX MNXR96810

10. Deoxyribose transport via ABC system (DRIBabc)
   ATP [cytosol] + Deoxyribose [extracellular space] + H2O [cytosol] -> ADP [cytosol] + Deoxyribose [cytosol] + H+ [cytosol] + Phosphate [cytosol]
   Genes: k141_87_11
   MetaNetX MNXR97782

11. D lactate transport via proton symport (D_LACt2)
   H+ [extracellular space] + D-Lactate [extracellular space] -> H+ [cytosol] + D-Lactate [cytosol]
   Genes: k141_63_38
   MetaNetX MNXR97838

12. Iron  II  transport (FE2t)
   Fe2+ [extracellular space] -> Fe2+ [cytosol]
   Genes: k141_10_125 or k141_51_13 or k141_7_79 or k141_87_2
   Rhea 28486, 28487; MetaNetX MNXR99505

13. Glycoaldehydye reversible transport (GCALDt)
   Glycolaldehyde [extracellular space] <-> Glycolaldehyde [cytosol]
   MetaNetX MNXR100061

14. D-glucose transport in via proton symport (GLCt2)
   D-Glucose [extracellular space] + H+ [extracellular space] -> D-Glucose [cytosol] + H+ [cytosol]
   Genes: k141_17_6 or k141_73_60
   MetaNetX MNXR100238

15. Glyceraldehyde facilitated diffusion (GLYALDt)
   D-Glyceraldehyde [extracellular space] <-> D-Glyceraldehyde [cytosol]
   Genes: k141_79_166
   MetaNetX MNXR100311

16. Glycolate transport via diffusion (GLYCLTt)
   Glycolate [extracellular space] <-> Glycolate [cytosol]
   Rhea 29447, 29448; MetaNetX MNXR100333

17. Glycolate transport via proton symport, reversible (GLYCLTt2r)
   Glycolate [extracellular space] + H+ [extracellular space] -> Glycolate [cytosol] + H+ [cytosol]
   Genes: k141_63_38
   Rhea 29411, 29412; MetaNetX MNXR100334

18. Glycerol transport via channel (GLYCt)
   Glycerol [cytosol] <-> Glycerol [extracellular space]
   Genes: k141_79_166
   Rhea 29675, 29676; MetaNetX MNXR100343

19. Glycine reversible transport via proton symport (GLYt2r)
   Glycine [extracellular space] + H+ [extracellular space] -> Glycine [cytosol] + H+ [cytosol]
   Genes: k141_7_88
   Rhea 28899, 28900; MetaNetX MNXR100368

20. Glycine transport via sodium symport (GLYt4)
   Glycine [extracellular space] + Sodium [extracellular space] -> Glycine [cytosol] + Sodium [cytosol]
   Genes: k141_73_36
   MetaNetX MNXR100351

21. Guanine transport (GUAt)
   Guanine [extracellular space] <-> Guanine [cytosol]
   Genes: k141_41_86
   MetaNetX MNXR100465

22. H2O transport via diffusion (H2Ot)
   H2O [extracellular space] <-> H2O [cytosol]
   Genes: k141_17_6 or k141_72_20 or k141_79_166 (can also be spontaneous)
   Rhea 29667, 29668; MetaNetX MNXR98641

23. Potassium reversible transport  via proton symport (Kt2r)
   H+ [extracellular space] + Potassium [extracellular space] -> H+ [cytosol] + Potassium [cytosol]
   Genes: k141_111_3 or (k141_111_3 and k141_55_70)
   Rhea 28490, 28491; MetaNetX MNXR100951

24. Lactose transport via proton symport (LCTSt)
   H+ [extracellular space] + Lactose [extracellular space] -> H+ [cytosol] + Lactose [cytosol]
   Rhea 28867, 28868; MetaNetX MNXR101025

25. L lactate reversible transport via proton symport (L_LACt2r)
   H+ [extracellular space] + L-Lactate [extracellular space] -> H+ [cytosol] + L-Lactate [cytosol]
   Genes: k141_63_38
   Rhea 29415, 29416; MetaNetX MNXR101277

26. D mannose transport in via proton symport (MANt2)
   H+ [extracellular space] + D-Mannose [extracellular space] -> H+ [cytosol] + D-Mannose [cytosol]
   Genes: k141_50_65 or k141_8_1
   MetaNetX MNXR101403

27. Sodium transport (uniport) (NAt)
   Sodium [extracellular space] -> Sodium [cytosol]
   Genes: k141_14_58 or k141_17_6
   Rhea 34963, 34964; MetaNetX MNXR101804

28. Sodium proton antiporter  HNA is 11 (NAt3_1)
   H+ [extracellular space] + Sodium [cytosol] -> H+ [cytosol] + Sodium [extracellular space]
   Genes: k141_118_7 or k141_79_107 or k141_84_81 or k141_99_52
   Rhea 29419, 29420; MetaNetX MNXR101803

29. Ammonia reversible transport (NH4t)
   Ammonium [extracellular space] <-> Ammonium [cytosol]
   Genes: k141_55_65
   Rhea 28747, 28748; MetaNetX MNXR101950

30. NO transport (diffusion) (NOt)
   Nitric oxide [extracellular space] <-> Nitric oxide [cytosol]
   MetaNetX MNXR101998

31. Octadecenoate  n C181  transport in via uniport (OCDCEAt)
   Octadecenoate (n-C18:1) [extracellular space] <-> Octadecenoate (n-C18:1) [cytosol]
   Rhea 33655, 33656; MetaNetX MNXR99110

32. Phenylacetaldehyde transport  extracellular (PACALDt)
   Phenylacetaldehyde [cytosol] <-> Phenylacetaldehyde [extracellular space]
   MetaNetX MNXR102312

33. Heme transport (PHEMEt)
   Protoheme [extracellular space] <-> Protoheme [cytosol]
   MetaNetX MNXR102625

34. Phosphate reversible transport via symport (PIt2r)
   H+ [extracellular space] + Phosphate [extracellular space] -> H+ [cytosol] + Phosphate [cytosol]
   Genes: k141_105_9 or k141_111_34
   Rhea 29939, 29940; MetaNetX MNXR102872

35. L proline reversible transport via proton symport (PROt2r)
   H+ [extracellular space] + L-Proline [extracellular space] -> H+ [cytosol] + L-Proline [cytosol]
   Genes: k141_79_82
   Rhea 28963, 28964; MetaNetX MNXR103211

36. Na+/Proline-L symporter (PROt4)
   Sodium [extracellular space] + L-Proline [extracellular space] -> Sodium [cytosol] + L-Proline [cytosol]
   Genes: k141_14_58
   Rhea 28967, 28968; MetaNetX MNXR103197

37. Putrescine/ornithine antiporter (PTRCORNt7)
   Ornithine [cytosol] + Putrescine [extracellular space] <-> Ornithine [extracellular space] + Putrescine [cytosol]
   Rhea 28827, 28828; MetaNetX MNXR103336

38. Spermidine transport in via proton antiport (SPMDt3i)
   H+ [extracellular space] + Spermidine [cytosol] -> H+ [cytosol] + Spermidine [extracellular space]
   Rhea 28735, 28736; MetaNetX MNXR104497

39. Succinate transport via proton symport (SUCCt2r)
   H+ [extracellular space] + Succinate [extracellular space] -> H+ [cytosol] + Succinate [cytosol]
   Genes: k141_48_7
   MetaNetX MNXR104622

40. Thymine reversible transport via facilated diffusion (THYMt)
   Thymine [extracellular space] <-> Thymine [cytosol]
   Genes: k141_41_86
   MetaNetX MNXR104853

41. Uracil transport via facilated diffusion (URAt)
   Uracil [extracellular space] <-> Uracil [cytosol]
   Genes: k141_107_121 or k141_41_86
   Rhea 27318, 27319; MetaNetX MNXR105147

42. Urea transport via facilitate diffusion (UREAt)
   Urea [extracellular space] <-> Urea [cytosol]
   Genes: k141_14_58 or k141_17_6 or k141_79_166
   Rhea 32799, 32800; MetaNetX MNXR105156

43. D xylose reversible transport (XYLt)
   D-Xylose [extracellular space] <-> D-Xylose [cytosol]
   Genes: k141_46_89
   MetaNetX MNXR105270

Genes: k141_7_88, k141_73_36, k141_113_26, k141_87_11, k141_63_38, k141_10_125, k141_51_13, k141_7_79, k141_87_2, k141_17_6, k141_73_60, k141_79_166, k141_41_86, k141_72_20, k141_111_3, k141_55_70, k141_50_65, k141_8_1, k141_14_58, k141_118_7, k141_79_107, k141_84_81, k141_99_52, k141_55_65, k141_105_9, k141_111_34, k141_79_82, k141_48_7, k141_107_121, k141_46_89